One subsystem of Path2Models BMID000000142761, a genome-scale metabolic model of Streptococcus pyogenes MGAS1882: 16 reactions and 15 genes.
The model assigns no subsystems; reactions are grouped by the KEGG pathway of their KEGG reaction, so a group may be only a fragment of its pathway. Arrows are two-way because the pipeline did not curate directions.

1. alpha-D-Glucose 6-phosphate ketol-isomerase, EC 5.3.1.9
   beta-D-fructofuranose 6-phosphate(2-) ⇌ alpha-D-glucose 6-phosphate(2-)  (intracellular)
   Genes: MGAS1882_0216

2. alpha-D-Glucose 1-phosphate 1,6-phosphomutase, EC 5.4.2.10, 5.4.2.2, 5.4.2.5, 5.4.2.6, 5.4.2.8
   alpha-D-glucose 6-phosphate(2-) ⇌ alpha-D-glucose 1-phosphate(2-)  (intracellular)
   Genes: MGAS1882_0930

3. UTP:alpha-D-glucose-1-phosphate uridylyltransferase, EC 2.7.7.9
   H(+) + diphosphate(3-) + UDP-D-glucose(2-) ⇌ H(+) + UTP (3-) + alpha-D-glucose 1-phosphate(2-)  (intracellular)
   Genes: MGAS1882_0220 or MGAS1882_1776

4. 1,4-alpha-D-Glucan:orthophosphate alpha-D-glucosyltransferase, EC 2.4.1.1
   linear maltodextrin + alpha-D-glucose 1-phosphate(2-) ⇌ starch + phosphate  (intracellular)
   Genes: MGAS1882_0995

5. ATP:alpha-D-glucose 6-phosphotransferase, EC 2.7.1.1, 2.7.1.2
   H(+) + alpha-D-glucose 6-phosphate(2-) + ADP ⇌ ATP + alpha-D-glucose  (intracellular)
   Genes: MGAS1882_1202

6. sucrose alpha-glucohydrolase, EC 3.2.1.20, 3.2.1.21, 3.2.1.22, 3.2.1.26, 3.2.1.48
   sucrose + H2O ⇌ beta-D-fructofuranose + alpha-D-glucose  (intracellular)
   Genes: MGAS1882_1447

7. maltose glucohydrolase, EC 3.2.1.20
   maltose + H2O ⇌ 2 alpha-D-glucose  (intracellular)
   Genes: MGAS1882_0996

8. alpha-D-Glucose 6-phosphate phosphohydrolase, EC 3.1.3.9
   H2O + alpha-D-glucose 6-phosphate(2-) ⇌ phosphate + alpha-D-glucose  (intracellular)
   Genes: MGAS1882_1202

9. ATP:D-fructose 6-phosphotransferase, EC 2.7.1.1, 2.7.1.4
   H(+) + ADP + beta-D-fructofuranose 6-phosphate(2-) ⇌ beta-D-fructofuranose + ATP  (intracellular)
   Genes: MGAS1882_1443

10. Sucrose 6-phosphate fructohydrolase, EC 3.2.1.26, 3.2.1.-
   H2O + Sucrose 6-phosphate ⇌ beta-D-fructofuranose + alpha-D-glucose 6-phosphate(2-)  (intracellular)
   Genes: MGAS1882_1447

11. UDP-glucose:NAD+ 6-oxidoreductase, EC 1.1.1.22
   H2O + UDP-D-glucose(2-) + 2 NAD(+) ⇌ 3 H(+) + 2 NADH(2-) + UDP-alpha-D-glucuronate(3-)  (intracellular)
   Genes: MGAS1882_0475 or MGAS1882_1775

12. protein-Npi-phospho-L-histidine:sugar phosphotransferase, EC 2.7.1.69
   2 H(+) + Sucrose 6-phosphate + Protein histidine ⇌ sucrose + Protein N(pi)-phospho-L-histidine  (intracellular)
   Genes: MGAS1882_1446

13. R02780, EC 2.7.1.69
   2 H(+) + alpha,alpha-trehalose 6-phosphate(2-) + Protein histidine ⇌ alpha,alpha-trehalose + Protein N(pi)-phospho-L-histidine  (intracellular)
   Genes: MGAS1882_1596 or MGAS1882_1689

14. Protein-N(pai)-phosphohistidine:sugar N(pai)-phosphotransferase, EC 2.7.1.69
   2 H(+) + maltose 6'-phosphate(2-) + Protein histidine ⇌ maltose + Protein N(pi)-phospho-L-histidine  (intracellular)
   Genes: MGAS1882_1596

15. 1,4-alpha-D-Glucan:1,4-alpha-D-glucan 4-alpha-D-glycosyltransferase, EC 2.4.1.25
   maltose ⇌ D-glucopyranose + linear maltodextrin  (intracellular)
   Genes: MGAS1882_0996

16. alpha,alpha-Trehalose-6-phosphate phosphoglucohydrolase, EC 3.2.1.122, 3.2.1.93
   H2O + alpha,alpha-trehalose 6-phosphate(2-) ⇌ D-glucopyranose + beta-D-glucose 6-phosphate(2-)  (intracellular)
   Genes: MGAS1882_1688

Subsystem: Starch and sucrose metabolism